AGORA2 Streptococcus mutans TCI 191: Ascorbate and aldarate metabolism
Organism: Streptococcus mutans TCI 191
3 reactions and 4 genes.

- L-ascorbate-6-phosphate + H2O => 3-keto-L-gulonate-6-phosphate + H+ in the cytosol. L-ascorbate 6-phosphate lactonase (EC 3.1.1.-), encoded by K9I_RS0101160.
- D-Galactarate => 5-Dehydro-4-deoxy-D-glucarate + H2O in the cytosol. galactarate dehydratase (EC 4.2.1.42), encoded by WP_002273831.1 or K9I_RS0106250.
- L-gulono-1,4-lactone + H2O <=> L-gulonate + H+ in the cytosol. L-Gulono-1,4-lactone lactonohydrolase, encoded by WP_002269454.1.